Flavonoid, isoflavonoid, and polyphenol metabolism in Streptococcus agalactiae CCUG 44186
Subsystem of AGORA2 Streptococcus agalactiae CCUG 44186, a genome-scale metabolic model of Streptococcus agalactiae CCUG 44186, version 2.01. It holds 16 reactions and 12 genes.

1. S-Adenosyl-L-methionine:zymosterol C-methyltransferase (AMZMT)
   S-Adenosyl-L-methionine + zymosterol <-> S-Adenosyl-L-homocysteine + Fecosterol + H+  (cytosol)
   Genes: SAG0074_RS114565 or QOR44_RS06450

2. S-Adenosyl-L-methionine: Cycloartenol Methyltransferase (CARTNLMT)
   S-Adenosyl-L-methionine + Cycloartenol <-> 24-Methylenecycloartanol + S-Adenosyl-L-homocysteine + H+  (cytosol)
   Genes: QOR44_RS06450 or SAG0074_RS114565

3. S-Adenosyl-L-methionine:5,7,4-trihydroxyflavone 4-O-methyltransferase (SMTHFMT)
   S-Adenosyl-L-methionine + Apigenin <-> Acacetin + S-Adenosyl-L-homocysteine + H+  (cytosol)
   Genes: SAG0074_RS118830 or WP_000244923.1

4. hydroxycinnamoyl-CoA:anthocyanidin 3,5-diglucoside 5-O-glucoside-6-O-hydroxycinnamoyltransferase (HCCOAHCLT)
   Caffeoyl-CoA + Pelargonidin 3,5-di-beta-D-glucoside <-> CoA + H+ + Pelargonidin 3-glucoside 5-caffeoylglucoside  (cytosol)
   Genes: SAG0074_RS114035

5. hydroxycinnamoyl-CoA:anthocyanidin 3,5-diglucoside 5-O-glucoside-6-O-hydroxycinnamoyltransferase (HCCOAHCMLT)
   Caffeoyl-CoA + Delphinidin 3,5-diglucoside <-> CoA + Delphinidin 3-glucoside 5-caffoyl-glucoside + H+  (cytosol)
   Genes: SAG0074_RS114035

6. hydroxycinnamoyl-CoA:anthocyanidin 3,5-diglucoside 5-O-glucoside-6-O-hydroxycinnamoyltransferase (HCCOAHCT)
   4-coumaroyl-CoA(4-) + Pelargonidin 3,5-di-beta-D-glucoside <-> Pelargonidin 3-O-beta-D-glucoside 5-O-(6-coumaroyl-beta-D-glucoside) + CoA  (cytosol)
   Genes: SAG0074_RS114035

7. hydroxycinnamoyl-CoA:anthocyanidin 3,5-diglucoside 5-O-glucoside-6-O-hydroxycinnamoyltransferase (HCLCOAHCT)
   4-coumaroyl-CoA(4-) + Delphinidin 3,5-diglucoside <-> Delphinidin 3-O-beta-D-glucoside 5-O-(6-coumaroyl-beta-D-glucoside) + CoA  (cytosol)
   Genes: SAG0074_RS114035

8. hydroxycinnamoyl-CoA:anthocyanidin 3,5-diglucoside 5-O-glucoside-6-O-hydroxycinnamoyltransferase (HCMLCOAHCLT)
   Caffeoyl-CoA + Cyanin <-> Cyanidin 3-glucoside 5-caffeoylglucoside + CoA + H+  (cytosol)
   Genes: SAG0074_RS114035

9. hydroxycinnamoyl-CoA:anthocyanidin 3,5-diglucoside 5-O-glucoside-6-O-hydroxycinnamoyltransferase (HCMLCOAHCT)
   4-coumaroyl-CoA(4-) + Cyanin <-> Cyanidin 3-O-beta-D-glucoside 5-O-(6-coumaroyl-beta-D-glucoside) + CoA  (cytosol)
   Genes: SAG0074_RS114035

10. (R)-mandelate:NAD+ 2-oxidoreductase (MNDLTOR)
   NAD+ + (R)-Mandelate <-> Benzoylformate + H+ + NADH  (cytosol)
   Genes: SAG0074_RS117280 or WP_000542446.1

11. (R)-(+)-Citronellal:NAD+ Oxidoreductase (RCTRNLOR)
   H2O + NAD+ + (R)-(+)-Citronellal <-> Citronellate + 2 H+ + NADH  (cytosol)
   Genes: WP_000542446.1 or SAG0074_RS117280

12. (S)-(-)-Citronellal:NAD+ Oxidoreductase (SCTRNLOR)
   H2O + NAD+ + (S)-3,7-Dimethyloct-6-enal <-> Citronellate + 2 H+ + NADH  (cytosol)
   Genes: SAG0074_RS117280 or WP_000542446.1

13. thiomorpholine-3-carboxylate:NADP+ 5,6-oxidoreductase (TMCOR)
   NADP+ + Thiomorpholine 3-carboxylate <-> 3,4-Dehydrothiomorpholine-3-carboxylate + H+ + NADPH  (cytosol)
   Genes: WP_000673647.1 or QOR44_RS05405

14. thiomorpholine-3-carboxylate:NAD+ 5,6-oxidoreductase (TMRPNCOR)
   NAD+ + Thiomorpholine 3-carboxylate <-> 3,4-Dehydrothiomorpholine-3-carboxylate + H+ + NADH  (cytosol)
   Genes: WP_000673647.1 or QOR44_RS05405

15. violaxanthin-neoxanthin isomerase (epoxide-opening) (VXNTHNNI)
   Violaxanthin <-> Neoxanthin  (cytosol)
   Genes: SAG0074_RS120600 or WP_000049277.1 or WP_000675286.1

16. violaxanthin-neoxanthin isomerase (epoxide-opening) (VXTHNNXI)
   9-cis-Neoxanthin <-> 9-cis-Violaxanthin  (cytosol)
   Genes: WP_000675286.1 or SAG0074_RS120600 or WP_000049277.1